Organism: Bos taurus
Category: Metabolic

Description
A triglyceride (TG, triacylglycerol, TAG, or triacylglyceride) is an ester derived from glycerol and three fatty acids. Triglycerides are the main constituents of body fat in humans and other animals, as well as vegetable fat. They are also present in the blood to enable the bidirectional transference of adipose fat and blood glucose from the liver, and are a major component of human skin oils (Wikipedia). De novo biosynthesis of triglycerides is also known as the phosphatidic acid pathway, and it is mainly associated with the liver and adipose tissue. All membrane-localized enzymes are coloured dark green in the image. First, dihydroxyacetone phosphate (or glycerone phosphate) from glycolysis is used by the cytosolic enzyme glycerol-3-phosphate dehydrogenase [NAD(+)] to synthesize sn-glycerol 3-phosphate. Second, the mitochondrial outer membrane enzyme glycerol-3-phosphate acyltransferase esterifies an acyl-group to the sn-1 position of sn-glycerol 3-phosphate to form 1-acyl-sn-glycerol 3-phosphate (lysophosphatidic acid or LPA). The next three steps are localized to the endoplasmic reticulum membrane. The enzyme 1-acyl-sn-glycerol-3-phosphate acyltransferase converts LPA into phosphatidic acid (1,2-diacyl-sn-glycerol 3-phosphate) by esterifying an acyl-group to the sn-2 position of the glycerol backbone. Next, magnesium-dependent phosphatidate phosphatase catalyzes the conversion of phosphatidic acid into diacylglycerol. Last, the enzyme diacylglycerol O-acyltransferase synthesizes triacylglycerol from diacylglycerol and a fatty acyl-CoA.

Proteins
Glycerol-3-phosphate dehydrogenase [NAD(+)], cytoplasmic (GPD1, Q5EA88); Dihydroxyacetone phosphate acyltransferase (GNPAT, A4IF87); Lipin 1 (LPIN1, E1BPE8); Diacylglycerol O-acyltransferase 1 (DGAT1, Q8MK44); 1-acyl-sn-glycerol-3-phosphate acyltransferase alpha (AGPAT1, Q95JH2)

Metabolites
Coenzyme A; DG(18:1(11Z)/18:4(6Z,9Z,12Z,15Z)/0:0); Dihomo-gamma-Linolenoyl-CoA; Dihydroxyacetone phosphate; Glycerol 3-phosphate; Hydrogen Ion; LPA(18:1(11Z)/0:0); NAD; NADH; PA(18:1(11Z)/18:4(6Z,9Z,12Z,15Z)); Phosphate; Stearidonoyl-CoA; TG(18:1(11Z)/18:4(6Z,9Z,12Z,15Z)/20:3(8Z,11Z,14Z)); Water; cis-Vaccenoyl-CoA

Reactions and transport
1. NADH + Dihydroxyacetone phosphate + Hydrogen Ion => NAD + Glycerol 3-phosphate; catalyst: Glycerol-3-phosphate dehydrogenase [NAD(+)], cytoplasmic (GPD1)
2. Glycerol 3-phosphate + cis-Vaccenoyl-CoA => Coenzyme A + LPA(18:1(11Z)/0:0); catalyst: Dihydroxyacetone phosphate acyltransferase (GNPAT)
3. Transport: LPA(18:1(11Z)/0:0) [Mitochondrial Outer Membrane] => LPA(18:1(11Z)/0:0) [Endoplasmic Reticulum Membrane]
4. Stearidonoyl-CoA + LPA(18:1(11Z)/0:0) => Coenzyme A + PA(18:1(11Z)/18:4(6Z,9Z,12Z,15Z)); catalyst: 1-acyl-sn-glycerol-3-phosphate acyltransferase alpha (AGPAT1)
5. Water + PA(18:1(11Z)/18:4(6Z,9Z,12Z,15Z)) => DG(18:1(11Z)/18:4(6Z,9Z,12Z,15Z)/0:0) + Phosphate; catalyst: Lipin 1 (LPIN1)
6. DG(18:1(11Z)/18:4(6Z,9Z,12Z,15Z)/0:0) + Dihomo-gamma-Linolenoyl-CoA => Coenzyme A + TG(18:1(11Z)/18:4(6Z,9Z,12Z,15Z)/20:3(8Z,11Z,14Z)); catalyst: Diacylglycerol O-acyltransferase 1 (DGAT1)

Linked pathways
Glycolysis via Dihydroxyacetone phosphate

Pathway: De Novo Triacylglycerol Biosynthesis TG(18:1(11Z)/18:4(6Z,9Z,12Z,15Z)/20:3(8Z,11Z,14Z)) (SMP0074959, PW075975)